One subsystem of BIFADO (epalanques/MSBHH), a genome-scale metabolic model of an organism or community that the file does not name: 1 reaction.

Boundary reactions, boundary, both ways: 4-Amino-5-hydroxymethyl-2-methylpyrimidine_C6H9N3O.

Subsystem: 4-Amino-5-hydroxymethyl-2-methylpyrimidine/Exchange